# Cardiolipin Biosynthesis CL(i-13:0/i-21:0/i-16:0/i-13:0) (SMP0060028, PW060974)

Organism: Homo sapiens
Category: Disease

## Summary
Cardiolipin (CL) is an important component of the inner mitochondrial membrane where it constitutes about 20% of the total lipid composition. It is essential for the optimal function of numerous enzymes that are involved in mitochondrial energy metabolism. (Wikipedia) Cardiolipin biosynthesis occurs mainly in the mitochondria, but there also exists an alternative synthesis route for CDP-diacylglycerol that takes place in the endoplasmic reticulum. This second route may supplement this pathway. All membrane-localized enzymes are coloured dark green in the image. First, dihydroxyacetone phosphate (or glycerone phosphate) from glycolysis is used by the cytosolic enzyme glycerol-3-phosphate dehydrogenase [NAD(+)] to synthesize sn-glycerol 3-phosphate. Second, the mitochondrial outer membrane enzyme glycerol-3-phosphate acyltransferase esterifies an acyl-group to the sn-1 position of sn-glycerol 3-phosphate to form 1-acyl-sn-glycerol 3-phosphate (lysophosphatidic acid or LPA). Third, the enzyme 1-acyl-sn-glycerol-3-phosphate acyltransferase converts LPA into phosphatidic acid (PA or 1,2-diacyl-sn-glycerol 3-phosphate) by esterifying an acyl-group to the sn-2 position of the glycerol backbone. PA is then transferred to the inner mitochondrial membrane to continue cardiolipin synthesis. Fourth, magnesium-dependent phosphatidate cytidylyltransferase catalyzes the conversion of PA into CDP-diacylglycerol. Fifth, CDP-diacylglycerol--glycerol-3-phosphate 3-phosphatidyltransferase synthesizes phosphatidylglycerophosphate (PGP). Sixth, phosphatidylglycerophosphatase and protein-tyrosine phosphatase dephosphorylates PGP to form phosphatidylglycerol (PG). Last, cardiolipin synthase catalyzes the synthesis of cardiolipin by transferring a phosphatidyl group from a second CDP-diacylglycerol to PG. It requires a divalent metal cation cofactor. Newly synthesized cardiolipins undergo remodeling, a process carried out by the enzyme tafazzin. A mutated tafazzin gene disrupts this post-synthetic remodeling and causes Barth syndrome (BTHS), an X-linked human disease (PMID: 16973164). BTHS patients seem to lack acyl specificity and consequently, many potential cardiolipin species can exist (PMID: 16226238).

## Proteins
Phosphatidate cytidylyltransferase 2 (CDS2, O95674); Cardiolipin synthase (CRLS1, Q9UJA2); CDP-diacylglycerol--glycerol-3-phosphate 3-phosphatidyltransferase, mitochondrial (PGS1, Q32NB8); Glycerol-3-phosphate acyltransferase 1, mitochondrial (GPAM, Q9HCL2); Glycerol-3-phosphate dehydrogenase [NAD(+)], cytoplasmic (GPD1, P21695); Phosphatidylglycerophosphatase and protein-tyrosine phosphatase 1 (PTPMT1, Q8WUK0); 1-acyl-sn-glycerol-3-phosphate acyltransferase epsilon (AGPAT5, Q9NUQ2)

## Metabolites
CDP-DG(i-13:0/i-21:0); CDP-DG(i-16:0/i-13:0); CL(i-13:0/i-21:0/i-16:0/i-13:0); Coenzyme A; Cytidine monophosphate; Cytidine triphosphate; Dihydroxyacetone phosphate; Glycerol 3-phosphate; Hydrogen Ion; Isoheneicosanoyl-CoA; Isotridecanoyl-CoA; LPA(i-13:0/0:0); NAD; NADH; PA(i-13:0/i-21:0); PG(i-13:0/i-21:0); PGP(i-13:0/i-21:0); Phosphate; Pyrophosphate; Water

## Steps
1. NADH + Dihydroxyacetone phosphate + Hydrogen Ion => NAD + Glycerol 3-phosphate; catalyst: Glycerol-3-phosphate dehydrogenase [NAD(+)], cytoplasmic (GPD1)
2. Isotridecanoyl-CoA + Glycerol 3-phosphate => Coenzyme A + LPA(i-13:0/0:0); catalyst: Glycerol-3-phosphate acyltransferase 1, mitochondrial (GPAM)
3. LPA(i-13:0/0:0) + Isoheneicosanoyl-CoA => Coenzyme A + PA(i-13:0/i-21:0); catalyst: 1-acyl-sn-glycerol-3-phosphate acyltransferase epsilon (AGPAT5)
4. Cytidine triphosphate + PA(i-13:0/i-21:0) => CDP-DG(i-13:0/i-21:0) + Pyrophosphate; catalyst: Phosphatidate cytidylyltransferase 2 (CDS2); EC 2.7.7.41
5. CDP-DG(i-13:0/i-21:0) + Glycerol 3-phosphate => Cytidine monophosphate + PGP(i-13:0/i-21:0); catalyst: CDP-diacylglycerol--glycerol-3-phosphate 3-phosphatidyltransferase, mitochondrial (PGS1); EC 2.7.8.5
6. PGP(i-13:0/i-21:0) + Water => PG(i-13:0/i-21:0) + Phosphate; catalyst: Phosphatidylglycerophosphatase and protein-tyrosine phosphatase 1 (PTPMT1)
7. CDP-DG(i-16:0/i-13:0) + PG(i-13:0/i-21:0) => CL(i-13:0/i-21:0/i-16:0/i-13:0) + Cytidine monophosphate; catalyst: Cardiolipin synthase (CRLS1)

## Linked pathways
Glycolysis via Dihydroxyacetone phosphate

## References
PMID 16678169, PMID 21173190, PMID 22409430, PMID 18238778, PMID 16460752, PMID 24549054, PMID 7772607, PMID 14702039, PMID 17974005